One subsystem of AGORA2 Bacteroides xylanisolvens SD CC 1b, a genome-scale metabolic model of Bacteroides xylanisolvens SD CC 1b, version 2.01: 6 reactions and 7 genes.

1. arabinotriose arabinosidase, periplasmatic
   Arabinotriose + 2 H2O → 3 L-arabinose  (periplasm)

2. a-galactosidase (stachyose), EC 3.2.1.22
   H2O + Stachyose ⇌ D-Galactose + Raffinose  (cytosol)
   Genes: 702447.3.peg.1152 or 702447.3.peg.1182 or (702447.3.peg.2031 and 702447.3.peg.3965 and 702447.3.peg.3966) or 702447.3.peg.3241

3. Raffinose galactohydrolase, EC 3.2.1.22
   H2O + Raffinose → D-Galactose + Sucrose  (cytosol)
   Genes: 702447.3.peg.1152 or 702447.3.peg.1182 or (702447.3.peg.2031 and 702447.3.peg.3965 and 702447.3.peg.3966) or 702447.3.peg.3241

4. sucrose hydrolyzing enzyme, EC 3.2.1.26
   H2O + Sucrose → D-Fructose + D-glucose  (cytosol)

5. raffinose hydrolyzing enzyme, EC 3.2.1.26
   H2O + Raffinose → D-Fructose + Melibiose  (cytosol)
   Genes: 702447.3.peg.290

6. a-galactosidase (melibiose), EC 3.2.1.22
   H2O + Melibiose → D-Galactose + D-glucose  (cytosol)
   Genes: 702447.3.peg.1152 or 702447.3.peg.1182 or (702447.3.peg.2031 and 702447.3.peg.3965 and 702447.3.peg.3966) or 702447.3.peg.3241

Subsystem: Plant polysaccharide degradation